One subsystem of EMBL GEMs Dorea formicigenerans ATCC 27755, a genome-scale metabolic model of Dorea formicigenerans ATCC 27755: 19 reactions and 14 genes.
The model file names no subsystems; reactions are grouped by the subsystem or pathway that their identifiers have in BiGG, VMH, KEGG or MetaCyc, so a group may be only a fragment of its pathway.

1. Acetylornithine deacetylase, EC 3.5.1.16
   N2-Acetyl-L-ornithine + H2O -> Acetate + Ornithine  (cytosol)

2. Ornithine carbamoyltransferase, EC 2.1.3.3
   Carbamoyl phosphate + Ornithine <-> L-Citrulline + H+ + Phosphate  (cytosol)
   Genes: argF

3. Argininosuccinate synthase, EC 6.3.4.5
   L-Aspartate + ATP + L-Citrulline -> AMP + N(omega)-(L-Arginino)succinate + H+ + Diphosphate  (cytosol)
   Genes: NQ560_RS04340

4. Argininosuccinate lyase, EC 4.3.2.1
   N(omega)-(L-Arginino)succinate <-> L-Arginine + Fumarate  (cytosol)
   Genes: argH

5. Arginine decarboxylase, EC 4.1.1.19
   L-Arginine + H+ -> Agmatine + CO2  (cytosol)
   Genes: NQ560_RS14665

6. Agmatinase, EC 3.5.3.11
   Agmatine + H2O -> Putrescine + Urea  (cytosol)

7. Ornithine Decarboxylase, EC 4.1.1.17
   H+ + Ornithine -> CO2 + Putrescine  (cytosol)
   Genes: NQ560_RS14665

8. Ornithine transaminase, EC 2.6.1.13
   2-Oxoglutarate + Ornithine -> L-Glutamate + L-Glutamate 5-semialdehyde  (cytosol)
   Genes: NQ560_RS11340

9. L-glutamate 5-semialdehyde dehydratase (spontaneous)
   L-Glutamate 5-semialdehyde -> 1-Pyrroline-5-carboxylate + H+ + H2O  (cytosol)
   Genes: none (spontaneous)

10. Pyrroline-5-carboxylate reductase, EC 1.5.1.2
   1-Pyrroline-5-carboxylate + 2 H+ + Nicotinamide adenine dinucleotide phosphate - reduced -> Nicotinamide adenine dinucleotide phosphate + L-Proline  (cytosol)
   Genes: proC

11. Pyrroline-5-carboxylate reductase(nadh), EC 1.5.99.8
   1-Pyrroline-5-carboxylate + 2 H+ + Nicotinamide adenine dinucleotide - reduced -> Nicotinamide adenine dinucleotide + L-Proline  (cytosol)
   Genes: proC

12. N-acetylglutamate synthase, EC 2.3.1.1
   Acetyl-CoA + L-Glutamate -> N-Acetyl-L-glutamate + Coenzyme A + H+  (cytosol)
   Genes: argJ

13. Acetylglutamate kinase, EC 2.7.2.8
   N-Acetyl-L-glutamate + ATP -> N-Acetyl-L-glutamyl 5-phosphate + ADP  (cytosol)
   Genes: argB

14. N-acetyl-g-glutamyl-phosphate reductase, EC 1.2.1.38
   N-Acetyl-L-glutamate 5-semialdehyde + Nicotinamide adenine dinucleotide phosphate + Phosphate <-> N-Acetyl-L-glutamyl 5-phosphate + H+ + Nicotinamide adenine dinucleotide phosphate - reduced  (cytosol)
   Genes: argC

15. Acetylornithine transaminase, EC 2.6.1.11
   N2-Acetyl-L-ornithine + 2-Oxoglutarate <-> N-Acetyl-L-glutamate 5-semialdehyde + L-Glutamate  (cytosol)
   Genes: NQ560_RS11340

16. Glutamate 5-kinase, EC 2.7.2.11
   ATP + L-Glutamate -> ADP + L-Glutamate 5-phosphate  (cytosol)
   Genes: proB

17. Glutamate-5-semialdehyde dehydrogenase, EC 1.2.1.41
   L-Glutamate 5-phosphate + H+ + Nicotinamide adenine dinucleotide phosphate - reduced -> L-Glutamate 5-semialdehyde + Nicotinamide adenine dinucleotide phosphate + Phosphate  (cytosol)
   Genes: NQ560_RS11365

18. Aminopeptidase (pro-gly)
   H2O + L-Prolinylglycine -> Glycine + L-Proline  (cytosol)
   Genes: NQ560_RS07405

19. Carbamoyl-phosphate synthase (glutamine-hydrolysing), EC 6.3.5.5
   2 ATP + L-Glutamine + H2O + Bicarbonate -> 2 ADP + Carbamoyl phosphate + L-Glutamate + 2 H+ + Phosphate  (cytosol)
   Genes: NQ560_RS09240 or (carB and NQ560_RS09240)

Subsystem: Arginine and proline metabolism